Nitrogen metabolism in Actinobacillus pleuropneumoniae serovar 11 str 56153
Subsystem of AGORA2 Actinobacillus pleuropneumoniae serovar 11 str 56153, a genome-scale metabolic model of Actinobacillus pleuropneumoniae serovar 11 str 56153, version 2.01. It holds 3 reactions and 4 genes.

1. NADH:hydroxylamine oxidoreductase (HAMNOR)
   H2O + NAD+ + Ammonium <=> 2 H+ + Hydroxylamine + NADH  (cytosol)
   Genes: APPSER11_RS08335 or hcp

2. Cytochrome cd1 nitrite reductase (EC:1.7.2.1) (NIR)
   Ferricytochrome c + H2O + Nitric oxide <=> Ferrocytochrome C + 2 H+ + Nitrite  (cytosol)
   Genes: 754260.3.5_43.peg
   MetaNetX MNXR71323

3. Reduced azurin oxygen oxidoreductase (OAZUROX)
   H2O + Nitric oxide + Oxidized azurin <=> 2 H+ + Nitrite + Reduced azurin  (cytosol)
   Genes: APPSER11_RS00025
   MetaNetX MNXR59187

Genes: APPSER11_RS08335, hcp, 754260.3.5_43.peg, APPSER11_RS00025